output (mishakula-group/BioEMMA_article): palmitate biosynthesis II (type II fatty acid synthase)
Organism: an organism or community that the file does not name
113 reactions and 14 genes.

1. Butanoate:CoA ligase (AMP-forming), EC 6.2.1.2, 6.2.1.3
   ATP + CoA + Butyrate => PPi + H+ + AMP + Butyryl-CoA  (cytosol)
   Genes: BJKHBEAE_00184 or BJKHBEAE_00287 or BJKHBEAE_01531

2. Palmitate:CoA ligase (AMP-forming), EC 6.2.1.2, 6.2.1.3
   ATP + CoA + Palmitate => PPi + H+ + AMP + Palmitoyl-CoA  (cytosol)
   Genes: BJKHBEAE_00184 or BJKHBEAE_00287 or BJKHBEAE_01531

3. FACOAL140(ISO), EC 6.2.1.2, 6.2.1.3
   ATP + CoA + fa1 => PPi + AMP + fa1coa  (cytosol)
   Genes: BJKHBEAE_00184 or BJKHBEAE_00287 or BJKHBEAE_01531

4. FACOAL150(anteiso), EC 6.2.1.2, 6.2.1.3
   ATP + CoA + fa4 => PPi + AMP + fa4coa  (cytosol)
   Genes: BJKHBEAE_00184 or BJKHBEAE_00287 or BJKHBEAE_01531

5. FACOAL150(ISO), EC 6.2.1.2, 6.2.1.3
   ATP + CoA + fa3 => PPi + AMP + fa3coa  (cytosol)
   Genes: BJKHBEAE_00184 or BJKHBEAE_00287 or BJKHBEAE_01531

6. FACOAL160(ISO), EC 6.2.1.2, 6.2.1.3
   ATP + CoA + fa6 => PPi + AMP + fa6coa  (cytosol)
   Genes: BJKHBEAE_00184 or BJKHBEAE_00287 or BJKHBEAE_01531

7. FACOAL170(anteiso), EC 6.2.1.2, 6.2.1.3
   ATP + CoA + fa12 => PPi + AMP + fa12coa  (cytosol)
   Genes: BJKHBEAE_00184 or BJKHBEAE_00287 or BJKHBEAE_01531

8. FACOAL170(ISO), EC 6.2.1.2, 6.2.1.3
   ATP + CoA + fa11 => PPi + AMP + fa11coa  (cytosol)
   Genes: BJKHBEAE_00184 or BJKHBEAE_00287 or BJKHBEAE_01531

9. Dodecanoyl-[acyl-carrier protein]:malonyl-CoA C-acyltransferase(decarboxylating, oxoacyl- and enoyl-reducing), EC 1.3.1.9
   H+ + NADH + (2E)-Dodecenoyl-[acp] => NAD + Dodecanoyl-ACP  (cytosol)
   Genes: BJKHBEAE_00184 or BJKHBEAE_00287 or BJKHBEAE_00933 or BJKHBEAE_01531 or BJKHBEAE_02911

10. dodecanoyl-[acyl-carrier-protein]:malonyl-[acyl-carrier-protein] C-acyltransferase (decarboxylating), EC 2.3.1.179, 2.3.1.41
   H+ + Dodecanoyl-ACP + Malonyl-acyl-carrierprotein- => CO2 + 3-oxotetradecanoyl-acp + ACP  (cytosol)
   Genes: BJKHBEAE_00184 or BJKHBEAE_00287 or BJKHBEAE_00933 or BJKHBEAE_00981 or BJKHBEAE_01364 or BJKHBEAE_01368 or BJKHBEAE_01531

11. (3R)-3-Hydroxytetradecanoyl-[acyl-carrier-protein]:NADP+ oxidoreductase, EC 1.1.1.100
   NADP + HMA <=> H+ + NADPH + 3-oxotetradecanoyl-acp  (cytosol)
   Genes: BJKHBEAE_00184 or BJKHBEAE_00287 or BJKHBEAE_00933 or BJKHBEAE_01366 or BJKHBEAE_01531

12. Dodecanoyl-[acyl-carrier-protein] hydrolase, EC 3.1.2.14
   H2O + Dodecanoyl-ACP => H+ + ACP + ddca  (cytosol)
   Genes: BJKHBEAE_02549 or BJKHBEAE_02559 or BJKHBEAE_03895

13. acyl-coenzyme A ligase, EC 6.2.1.2, 6.2.1.3
   ATP + CoA + ddca => PPi + H+ + AMP + Lauroyl-CoA  (cytosol)
   Genes: BJKHBEAE_00184 or BJKHBEAE_00287 or BJKHBEAE_01531

14. (3R)-3-Hydroxybutanoyl-[acyl-carrier-protein] hydro-lyase, EC 4.2.1.59
   (R)-3-Hydroxybutanoyl-[acyl-carrier protein] => H2O + But-2-enoyl-[acyl-carrier protein]  (cytosol)
   Genes: BJKHBEAE_00449 or BJKHBEAE_01671

15. Butyryl-[acyl-carrier protein]:malonyl-CoA C-acyltransferase(decarboxylating, oxoacyl- and enoyl-reducing), EC 1.3.1.9
   H+ + NADH + But-2-enoyl-[acyl-carrier protein] => NAD + Butyryl-ACP  (cytosol)
   Genes: BJKHBEAE_00184 or BJKHBEAE_00287 or BJKHBEAE_00933 or BJKHBEAE_01531 or BJKHBEAE_02911

16. butyryl-[acyl-carrier protein]:malonyl-[acyl-carrier-protein] C-acyltransferase (decarboxylating), EC 2.3.1.179, 2.3.1.41
   H+ + Butyryl-ACP + Malonyl-acyl-carrierprotein- => CO2 + 3-Oxohexanoyl-[acp] + ACP  (cytosol)
   Genes: BJKHBEAE_00184 or BJKHBEAE_00287 or BJKHBEAE_00933 or BJKHBEAE_00981 or BJKHBEAE_01364 or BJKHBEAE_01368 or BJKHBEAE_01531

17. (3R)-3-Hydroxyhexanoyl-[acyl-carrier-protein]:NADP+ oxidoreductase, EC 1.1.1.100
   NADP + D-3-Hydroxyhexanoyl-[acp] <=> H+ + NADPH + 3-Oxohexanoyl-[acp]  (cytosol)
   Genes: BJKHBEAE_00184 or BJKHBEAE_00287 or BJKHBEAE_00933 or BJKHBEAE_01366 or BJKHBEAE_01531

18. 3-hydroxyacyl-[acyl-carrier-protein] dehydratase (n-C4:0), EC 4.2.1.59
   (R)-3-Hydroxyacyl-[acyl-carrier protein] <=> H2O + But-2-enoyl-[acyl-carrier protein]  (cytosol)
   Genes: BJKHBEAE_00449 or BJKHBEAE_01671

19. (3R)-3-Hydroxybutanoyl-[acyl-carrier-protein] hydro-lyase, EC 4.2.1.59
   D-3-Hydroxyhexanoyl-[acp] <=> H2O + (2E)-Hexenoyl-[acp]  (cytosol)
   Genes: BJKHBEAE_00184 or BJKHBEAE_00287 or BJKHBEAE_00449 or BJKHBEAE_00933 or BJKHBEAE_01531 or BJKHBEAE_01671

20. Hexanoyl-[acyl-carrier protein]:malonyl-CoA C-acyltransferase(decarboxylating, oxoacyl- and enoyl-reducing), EC 1.3.1.9
   H+ + NADH + (2E)-Hexenoyl-[acp] => NAD + Hexanoyl-ACP  (cytosol)
   Genes: BJKHBEAE_00184 or BJKHBEAE_00287 or BJKHBEAE_00933 or BJKHBEAE_01531 or BJKHBEAE_02911

21. hexanoyl-[acyl-carrier protein]:malonyl-[acyl-carrier-protein] C-acyltransferase (decarboxylating), EC 2.3.1.179, 2.3.1.41
   H+ + Hexanoyl-ACP + Malonyl-acyl-carrierprotein- => CO2 + 3-oxooctanoyl-acp + ACP  (cytosol)
   Genes: BJKHBEAE_00184 or BJKHBEAE_00287 or BJKHBEAE_00933 or BJKHBEAE_00981 or BJKHBEAE_01364 or BJKHBEAE_01368 or BJKHBEAE_01531

22. (3R)-3-Hydroxyoctanoyl-[acyl-carrier-protein]:NADP+ oxidoreductase, EC 1.1.1.100
   NADP + (R)-3-Hydroxyoctanoyl-[acyl-carrier protein] <=> H+ + NADPH + 3-oxooctanoyl-acp  (cytosol)
   Genes: BJKHBEAE_00184 or BJKHBEAE_00287 or BJKHBEAE_00933 or BJKHBEAE_01366 or BJKHBEAE_01531

23. (3R)-3-Hydroxypalmitoyl-[acyl-carrier-protein] hydro-lyase, EC 4.2.1.59
   R-3-hydroxypalmitoyl-acyl-carrierprotein- <=> H2O + (2E)-Hexadecenoyl-[acp]  (cytosol)
   Genes: BJKHBEAE_00184 or BJKHBEAE_00287 or BJKHBEAE_00449 or BJKHBEAE_00933 or BJKHBEAE_01531 or BJKHBEAE_01671

24. Hexadecanoyl-[acyl-carrier protein]:malonyl-CoA C-acyltransferase(decarboxylating, oxoacyl- and enoyl-reducing), EC 1.3.1.9
   H+ + NADH + (2E)-Hexadecenoyl-[acp] => NAD + hexadecanoyl-acp  (cytosol)
   Genes: BJKHBEAE_00184 or BJKHBEAE_00287 or BJKHBEAE_00933 or BJKHBEAE_01531 or BJKHBEAE_02911

25. trans hexadecenoyl-[acp] reductase, EC 1.3.1.9
   H+ + NADH + (2E)-Hexadecenoyl-[acp] => NAD + Palmitoyl-ACP  (cytosol)
   Genes: BJKHBEAE_02911

26. 3-oxoacyl-[acyl-carrier-protein] synthase (n-C18:0), EC 2.3.1.179, 2.3.1.41
   H+ + Malonyl-acyl-carrierprotein- + Palmitoyl-ACP => CO2 + ACP + 3-Oxooctadecanoyl-[acyl-carrier protein]  (cytosol)
   Genes: BJKHBEAE_00981 or BJKHBEAE_01368

27. 3-oxoacyl-[acyl-carrier-protein] reductase (n-C18:0), EC 1.1.1.100
   H+ + NADPH + 3-Oxooctadecanoyl-[acyl-carrier protein] <=> NADP + R-3-Hydroxyoctadecanoyl-acyl-carrierprotein-  (cytosol)
   Genes: BJKHBEAE_01366

28. 3-hydroxyacyl-[acyl-carrier-protein] dehydratase (n-C18:0), EC 4.2.1.59
   R-3-Hydroxyoctadecanoyl-acyl-carrierprotein- => H2O + trans-octadec-2-enoyl-[acyl-carrier protein]  (cytosol)
   Genes: BJKHBEAE_00449 or BJKHBEAE_01671

29. (3R)-3-Hydroxybutanoyl-[acyl-carrier-protein] hydro-lyase, EC 4.2.1.59
   (R)-3-Hydroxyoctanoyl-[acyl-carrier protein] => H2O + (2E)-Octenoyl-[acp]  (cytosol)
   Genes: BJKHBEAE_00184 or BJKHBEAE_00287 or BJKHBEAE_00449 or BJKHBEAE_00933 or BJKHBEAE_01531 or BJKHBEAE_01671

30. Octanoyl-[acyl-carrier protein]:malonyl-CoA C-acyltransferase(decarboxylating, oxoacyl- and enoyl-reducing), EC 1.3.1.9
   H+ + NADH + (2E)-Octenoyl-[acp] => NAD + Octanoyl-ACP  (cytosol)
   Genes: BJKHBEAE_00184 or BJKHBEAE_00287 or BJKHBEAE_00933 or BJKHBEAE_01531 or BJKHBEAE_02911

31. Octanoyl-[acyl-carrier protein]:malonyl-[acyl-carrier-protein] C-acyltransferase (decarboxylating), EC 2.3.1.179, 2.3.1.41
   H+ + Octanoyl-ACP + Malonyl-acyl-carrierprotein- => CO2 + 3-oxodecanoyl-acp + ACP  (cytosol)
   Genes: BJKHBEAE_00184 or BJKHBEAE_00287 or BJKHBEAE_00933 or BJKHBEAE_00981 or BJKHBEAE_01364 or BJKHBEAE_01368 or BJKHBEAE_01531

32. (3R)-3-Hydroxydecanoyl-[acyl-carrier-protein]:NADP+ oxidoreductase, EC 1.1.1.100
   H+ + NADPH + 3-oxodecanoyl-acp => NADP + (R)-3-Hydroxydecanoyl-[acyl-carrier protein]  (cytosol)
   Genes: BJKHBEAE_00184 or BJKHBEAE_00287 or BJKHBEAE_00933 or BJKHBEAE_01366 or BJKHBEAE_01531

33. (3R)-3-Hydroxybutanoyl-[acyl-carrier-protein] hydro-lyase, EC 4.2.1.59
   (R)-3-Hydroxydecanoyl-[acyl-carrier protein] <=> H2O + (2E)-Decenoyl-[acp]  (cytosol)
   Genes: BJKHBEAE_00184 or BJKHBEAE_00287 or BJKHBEAE_00449 or BJKHBEAE_00933 or BJKHBEAE_01531 or BJKHBEAE_01671

34. Decanoyl-[acyl-carrier protein]:malonyl-CoA C-acyltransferase(decarboxylating, oxoacyl- and enoyl-reducing), EC 1.3.1.9
   H+ + NADH + (2E)-Decenoyl-[acp] => NAD + Decanoyl-ACP  (cytosol)
   Genes: BJKHBEAE_00184 or BJKHBEAE_00287 or BJKHBEAE_00933 or BJKHBEAE_01531 or BJKHBEAE_02911

35. Decanoyl-[acyl-carrier protein]:malonyl-[acyl-carrier-protein] C-acyltransferase (decarboxylating), EC 2.3.1.179, 2.3.1.41
   H+ + Decanoyl-ACP + Malonyl-acyl-carrierprotein- => CO2 + 3-oxododecanoyl-acp + ACP  (cytosol)
   Genes: BJKHBEAE_00184 or BJKHBEAE_00287 or BJKHBEAE_00933 or BJKHBEAE_00981 or BJKHBEAE_01364 or BJKHBEAE_01368 or BJKHBEAE_01531

36. (3R)-3-Hydroxydodecanoyl-[acyl-carrier-protein]:NADP+ oxidoreductase, EC 1.1.1.100
   NADP + D-3-Hydroxydodecanoyl-[acp] <=> H+ + NADPH + 3-oxododecanoyl-acp  (cytosol)
   Genes: BJKHBEAE_00184 or BJKHBEAE_00287 or BJKHBEAE_00933 or BJKHBEAE_01366 or BJKHBEAE_01531

37. fatty-acyl-ACP hydrolase, EC 3.1.2.14
   H2O + Decanoyl-ACP => H+ + ACP + Decanoate  (cytosol)
   Genes: BJKHBEAE_02559

38. fatty-acid--CoA ligase (decanoate), peroxisomal, EC 6.2.1.2, 6.2.1.3
   ATP + CoA + Decanoate => PPi + H+ + AMP + Decanoyl-CoA  (cytosol)
   Genes: BJKHBEAE_00184 or BJKHBEAE_00287 or BJKHBEAE_01531

39. fatty-acyl-ACP hydrolase, EC 3.1.2.14
   H2O + Octanoyl-ACP => H+ + ACP + octanoate  (cytosol)
   Genes: BJKHBEAE_02559

40. octanoyl-CoA ligase, EC 6.2.1.2, 6.2.1.3
   ATP + CoA + octanoate => PPi + H+ + AMP + Octanoyl-CoA  (cytosol)
   Genes: BJKHBEAE_00184 or BJKHBEAE_00287 or BJKHBEAE_01531

41. (3R)-3-Hydroxypalmitoyl-[acyl-carrier-protein] hydro-lyase, EC 4.2.1.59
   HMA <=> H2O + (2E)-Tetradecenoyl-[acp]  (cytosol)
   Genes: BJKHBEAE_00184 or BJKHBEAE_00287 or BJKHBEAE_00449 or BJKHBEAE_00933 or BJKHBEAE_01531 or BJKHBEAE_01671

42. Tetradecanoyl-[acyl-carrier protein]:malonyl-CoA C-acyltransferase(decarboxylating, oxoacyl- and enoyl-reducing), EC 1.3.1.9
   H+ + NADH + (2E)-Tetradecenoyl-[acp] => NAD + Myristoyl-ACP  (cytosol)
   Genes: BJKHBEAE_00184 or BJKHBEAE_00287 or BJKHBEAE_00933 or BJKHBEAE_01531 or BJKHBEAE_02911

43. Tetradecanoyl-[acyl-carrier protein]:malonyl-[acyl-carrier-protein] C-acyltransferase (decarboxylating), EC 2.3.1.179, 2.3.1.41
   H+ + Myristoyl-ACP + Malonyl-acyl-carrierprotein- => CO2 + 3-oxohexadecanoyl-acp + ACP  (cytosol)
   Genes: BJKHBEAE_00184 or BJKHBEAE_00287 or BJKHBEAE_00933 or BJKHBEAE_00981 or BJKHBEAE_01364 or BJKHBEAE_01368 or BJKHBEAE_01531

44. (3R)-3-Hydroxypalmitoyl-[acyl-carrier-protein]:NADP+ oxidoreductase, EC 1.1.1.100
   NADP + R-3-hydroxypalmitoyl-acyl-carrierprotein- <=> H+ + NADPH + 3-oxohexadecanoyl-acp  (cytosol)
   Genes: BJKHBEAE_00184 or BJKHBEAE_00287 or BJKHBEAE_00933 or BJKHBEAE_01366 or BJKHBEAE_01531

45. fatty-acyl-ACP hydrolase, EC 3.1.2.14
   H2O + Myristoyl-ACP => H+ + ACP + Myristic acid  (cytosol)
   Genes: BJKHBEAE_02559

46. acyl-coenzyme A ligase, EC 6.2.1.2, 6.2.1.3
   ATP + CoA + Myristic acid => PPi + H+ + AMP + Myristoyl-CoA  (cytosol)
   Genes: BJKHBEAE_00184 or BJKHBEAE_00287 or BJKHBEAE_01531

47. (3R)-3-Hydroxybutanoyl-[acyl-carrier protein]:NADP+ oxidoreductase, EC 1.1.1.100
   NADP + (R)-3-Hydroxybutanoyl-[acyl-carrier protein] <=> H+ + NADPH + Acetoacetyl-ACP  (cytosol)
   Genes: BJKHBEAE_00184 or BJKHBEAE_00287 or BJKHBEAE_00933 or BJKHBEAE_01366 or BJKHBEAE_01531

48. Acyl-[acyl-carrier-protein]:malonyl-[acyl-carrier-protein] C-acyltransferase (decarboxylating), EC 2.3.1.179, 2.3.1.41
   H+ + Malonyl-acyl-carrierprotein- + Acetyl-ACP => CO2 + Acetoacetyl-ACP + ACP  (cytosol)
   Genes: BJKHBEAE_00184 or BJKHBEAE_00287 or BJKHBEAE_00933 or BJKHBEAE_00981 or BJKHBEAE_01364 or BJKHBEAE_01368 or BJKHBEAE_01531

49. 4-methyl-3-oxo-hexanoyl-ACP:NADP+ oxidoreductase, EC 1.1.1.100
   H+ + NADPH + 4-methyl-3-oxo-hexanoyl-ACP <=> NADP + 4-methyl-3-hydroxy-hexanoyl-ACP  (cytosol)
   Genes: BJKHBEAE_01366

50. 6-methyl-3-oxo-octanoyl-ACP:NADP+ oxidoreductase, EC 1.1.1.100
   H+ + NADPH + 6-methyl-3-oxo-octanoyl-ACP <=> NADP + 6-methyl-3-hydroxy-octanoyl-ACP  (cytosol)
   Genes: BJKHBEAE_01366

51. 8-methyl-3-oxo-decanoyl-ACP:NADP+ oxidoreductase, EC 1.1.1.100
   H+ + NADPH + 8-methyl-3-oxo-decanoyl-ACP <=> NADP + 8-methyl-3-hydroxy-decanoyl-ACP  (cytosol)
   Genes: BJKHBEAE_01366

52. 10-methyl-3-oxo-dodecanoyl-ACP:NADP+ oxidoreductase, EC 1.1.1.100
   H+ + NADPH + 10-methyl-3-oxo-dodecanoyl-ACP <=> NADP + 10-methyl-3-hydroxy-dodecanoyl-ACP  (cytosol)
   Genes: BJKHBEAE_01366

53. 12-methyl-3-oxo-tetra-decanoyl-ACP:NADP+ oxidoreductase, EC 1.1.1.100
   H+ + NADPH + 12-methyl-3-oxo-tetra-decanoyl-ACP <=> NADP + 12-methyl-3-hydroxy-tetra-decanoyl-ACP  (cytosol)
   Genes: BJKHBEAE_01366

54. 14-methyl-3-oxo-hexa-decanoyl-ACP:NADP+ oxidoreductase, EC 1.1.1.100
   H+ + NADPH + 14-methyl-3-oxo-hexa-decanoyl-ACP <=> NADP + 14-methyl-3-hydroxy-hexa-decanoyl-ACP  (cytosol)
   Genes: BJKHBEAE_01366

55. 5-methyl-3-oxo-hexanoyl-ACP:NADP+ oxidoreductase, EC 1.1.1.100
   H+ + NADPH + 5-methyl-3-oxo-hexanoyl-ACP <=> NADP + 5-methyl-3-hydroxy-hexanoyl-ACP  (cytosol)
   Genes: BJKHBEAE_01366

56. 7-methyl-3-oxo-octanoyl-ACP:NADP+ oxidoreductase, EC 1.1.1.100
   H+ + NADPH + 7-methyl-3-oxo-octanoyl-ACP <=> NADP + 7-methyl-3-hydroxy-octanoyl-ACP  (cytosol)
   Genes: BJKHBEAE_01366

57. 9-methyl-3-oxo-decanoyl-ACP:NADP+ oxidoreductase, EC 1.1.1.100
   H+ + NADPH + 9-methyl-3-oxo-decanoyl-ACP <=> NADP + 9-methyl-3-hydroxy-decanoyl-ACP  (cytosol)
   Genes: BJKHBEAE_01366

58. 11-methyl-3-oxo-dodecanoyl-ACP:NADP+ oxidoreductase, EC 1.1.1.100
   H+ + NADPH + 11-methyl-3-oxo-dodecanoyl-ACP <=> NADP + 11-methyl-3-hydroxy-dodecanoyl-ACP  (cytosol)
   Genes: BJKHBEAE_01366

59. 13-methyl-3-oxo-tetra-decanoyl-ACP:NADP+ oxidoreductase, EC 1.1.1.100
   H+ + NADPH + 13-methyl-3-oxo-tetra-decanoyl-ACP <=> NADP + 13-methyl-3-hydroxy-tetra-decanoyl-ACP  (cytosol)
   Genes: BJKHBEAE_01366

60. 15-methyl-3-oxo-hexa-decanoyl-ACP:NADP+ oxidoreductase, EC 1.1.1.100
   H+ + NADPH + 15-methyl-3-oxo-hexa-decanoyl-ACP <=> NADP + 15-methyl-3-hydroxy-hexa-decanoyl-ACP  (cytosol)
   Genes: BJKHBEAE_01366

61. 4-methyl-3-oxo-pentanoyl-ACP:NADP+ oxidoreductase, EC 1.1.1.100
   H+ + NADPH + 4-methyl-3-oxo-pentanoyl-ACP <=> NADP + 4-methyl-3-hydroxy-pentanoyl-ACP  (cytosol)
   Genes: BJKHBEAE_01366

62. 6-methyl-3-oxo-heptanoyl-ACP:NADP+ oxidoreductase, EC 1.1.1.100
   H+ + NADPH + 6-methyl-3-oxo-heptanoyl-ACP <=> NADP + 6-methyl-3-hydroxy-heptanoyl-ACP  (cytosol)
   Genes: BJKHBEAE_01366

63. 8-methyl-3-oxo-nonanoyl-ACP:NADP+ oxidoreductase, EC 1.1.1.100
   H+ + NADPH + 8-methyl-3-oxo-nonanoyl-ACP <=> NADP + 8-methyl-3-hydroxy-nonanoyl-ACP  (cytosol)
   Genes: BJKHBEAE_01366

64. 10-methyl-3-oxo-undecanoyl-ACP:NADP+ oxidoreductase, EC 1.1.1.100
   H+ + NADPH + 10-methyl-3-oxo-undecanoyl-ACP <=> NADP + 10-methyl-3-hydroxy-undecanoyl-ACP  (cytosol)
   Genes: BJKHBEAE_01366

65. 12-methyl-3-oxo-tridecanoyl-ACP:NADP+ oxidoreductase, EC 1.1.1.100
   H+ + NADPH + 12-methyl-3-oxo-tridecanoyl-ACP <=> NADP + 12-methyl-3-hydroxy-tridecanoyl-ACP  (cytosol)
   Genes: BJKHBEAE_01366

66. 14-methyl-3-oxo-pentadecanoyl-ACP:NADP+ oxidoreductase, EC 1.1.1.100
   H+ + NADPH + 14-methyl-3-oxo-pentadecanoyl-ACP <=> NADP + 14-methyl-3-hydroxy-pentadecanoyl-ACP  (cytosol)
   Genes: BJKHBEAE_01366

67. 3-Hydroxyoctodecanoyl-ACP:NADP+ oxidoreductase, EC 1.1.1.100
   H+ + NADPH + 3-Oxooctodecanoyl-ACP <=> NADP + 3-Hydroxyoctodecanoyl-ACP  (cytosol)
   Genes: BJKHBEAE_01366

68. acyl-[acyl-carrier-protein]:NAD+ oxidoreductase, EC 1.3.1.9
   H+ + NADH + trans-2,3-Dehydroacyl-[acyl-carrier protein] => NAD + Acyl-[acyl-carrier protein]  (cytosol)
   Genes: BJKHBEAE_02911

69. (3R)-3-Hydroxypalmitoyl-[acyl-carrier protein] hydro-lyase, EC 4.2.1.59
   R-3-hydroxypalmitoyl-acyl-carrierprotein- <=> H2O + 2-Hexadecenoyl-[acyl-carrier protein]  (cytosol)
   Genes: BJKHBEAE_00449 or BJKHBEAE_01671

70. rxn07579, EC 1.3.1.9
   H+ + NADH + (2E)-Octadecenoyl-[acp] => NAD + Stearoyl-[acyl-carrier protein]  (cytosol)
   Genes: BJKHBEAE_02911

71. 3-oxoacyl-[acyl-carrier-protein] synthase (n-C12:1), EC 2.3.1.179, 2.3.1.41
   H+ + Malonyl-acyl-carrierprotein- + cis-dec-3-enoyl-[acyl-carrier protein] => CO2 + ACP + 3-oxo-cis-dodec-5-enoyl-[acyl-carrier protein]  (cytosol)
   Genes: BJKHBEAE_00981 or BJKHBEAE_01368

72. 3-oxoacyl-[acyl-carrier-protein] reductase (n-C12:1), EC 1.1.1.100
   H+ + NADPH + 3-oxo-cis-dodec-5-enoyl-[acyl-carrier protein] <=> NADP + (R)-3-hydroxy-cis-dodec-5-enoyl-[acyl-carrier protein]  (cytosol)
   Genes: BJKHBEAE_01366

73. 3-hydroxyacyl-[acyl-carrier-protein] dehydratase (n-C12:1), EC 4.2.1.59
   (R)-3-hydroxy-cis-dodec-5-enoyl-[acyl-carrier protein] => H2O + trans-3-cis-5-dodecenoyl-[acyl-carrier protein]  (cytosol)
   Genes: BJKHBEAE_00449 or BJKHBEAE_01671

74. enoyl-[acyl-carrier-protein] reductase (NADH) (n-C12:1), EC 1.3.1.9
   H+ + NADH + trans-3-cis-5-dodecenoyl-[acyl-carrier protein] <=> NAD + cis-dodec-5-enoyl-[acyl-carrier protein]  (cytosol)
   Genes: BJKHBEAE_02911

75. 3-oxoacyl-[acyl-carrier-protein] synthase (n-C14:1), EC 2.3.1.179, 2.3.1.41
   H+ + Malonyl-acyl-carrierprotein- + cis-dodec-5-enoyl-[acyl-carrier protein] => CO2 + ACP + 3-oxo-cis-myristol-7-eoyl-[acyl-carrier protein]  (cytosol)
   Genes: BJKHBEAE_00981 or BJKHBEAE_01368

76. 3-oxoacyl-[acyl-carrier-protein] reductase (n-C14:1), EC 1.1.1.100
   H+ + NADPH + 3-oxo-cis-myristol-7-eoyl-[acyl-carrier protein] <=> NADP + (R)-3-hydroxy-cis-myristol-7-eoyl-[acyl-carrier protein]  (cytosol)
   Genes: BJKHBEAE_01366

77. 3-hydroxyacyl-[acyl-carrier-protein] dehydratase (n-C14:1), EC 4.2.1.59
   (R)-3-hydroxy-cis-myristol-7-eoyl-[acyl-carrier protein] => H2O + trans-3-cis-7-myristoleoyl-[acyl-carrier protein]  (cytosol)
   Genes: BJKHBEAE_00449 or BJKHBEAE_01671

78. enoyl-[acyl-carrier-protein] reductase (NADH) (n-C14:1), EC 1.3.1.9
   H+ + NADH + trans-3-cis-7-myristoleoyl-[acyl-carrier protein] <=> NAD + Tetradecenoyl-ACP  (cytosol)
   Genes: BJKHBEAE_02911

79. 3-oxoacyl-[acyl-carrier-protein] synthase (n-C16:1), EC 2.3.1.179, 2.3.1.41
   H+ + Malonyl-acyl-carrierprotein- + Tetradecenoyl-ACP => CO2 + ACP + 3-oxo-cis-palm-9-eoyl-[acyl-carrier protein]  (cytosol)
   Genes: BJKHBEAE_00981 or BJKHBEAE_01368

80. 3-oxoacyl-[acyl-carrier-protein] reductase (n-C16:1), EC 1.1.1.100
   H+ + NADPH + 3-oxo-cis-palm-9-eoyl-[acyl-carrier protein] <=> NADP + (R)-3-hydroxy-cis-palm-9-eoyl-[acyl-carrier protein]  (cytosol)
   Genes: BJKHBEAE_01366

81. 3-hydroxyacyl-[acyl-carrier-protein] dehydratase (n-C16:1), EC 4.2.1.59
   (R)-3-hydroxy-cis-palm-9-eoyl-[acyl-carrier protein] => H2O + trans-3-cis-9-palmitoleoyl-[acyl-carrier protein]  (cytosol)
   Genes: BJKHBEAE_00449 or BJKHBEAE_01671

82. enoyl-[acyl-carrier-protein] reductase (NADH) (n-C16:1), EC 1.3.1.9
   H+ + NADH + trans-3-cis-9-palmitoleoyl-[acyl-carrier protein] <=> NAD + Hexadecenoyl-ACP  (cytosol)
   Genes: BJKHBEAE_02911

83. 3-oxoacyl-[acyl-carrier-protein] synthase (n-C18:1), EC 2.3.1.179, 2.3.1.41
   H+ + Malonyl-acyl-carrierprotein- + Hexadecenoyl-ACP => CO2 + ACP + 3-oxo-cis-vacc-11-enoyl-[acyl-carrier protein]  (cytosol)
   Genes: BJKHBEAE_00981 or BJKHBEAE_01368

84. 3-oxoacyl-[acyl-carrier-protein] reductase (n-C18:1), EC 1.1.1.100
   H+ + NADPH + 3-oxo-cis-vacc-11-enoyl-[acyl-carrier protein] <=> NADP + (R)-3-hydroxy-cis-vacc-11-enoyl-[acyl-carrier protein]  (cytosol)
   Genes: BJKHBEAE_01366

85. 3-hydroxyacyl-[acyl-carrier-protein] dehydratase (n-C18:1), EC 4.2.1.59
   (R)-3-hydroxy-cis-vacc-11-enoyl-[acyl-carrier protein] => H2O + trans-3-cis-11-vacceoyl-[acyl-carrier protein]  (cytosol)
   Genes: BJKHBEAE_00449 or BJKHBEAE_01671

86. enoyl-[acyl-carrier-protein] reductase (NADH) (n-C18:1), EC 1.3.1.9
   H+ + NADH + trans-3-cis-11-vacceoyl-[acyl-carrier protein] <=> NAD + Octadecenoyl-ACP  (cytosol)
   Genes: BJKHBEAE_02911

87. fatty-acid-CoA ligase (decanoate transport via vectoral Co-A coupling), EC 6.2.1.2, 6.2.1.3
   ATP [cytosol] + CoA [cytosol] + H+ [extracellular space] + Decanoate [extracellular space] => PPi [cytosol] + 2 H+ [cytosol] + AMP [cytosol] + Decanoyl-CoA [cytosol]
   Genes: BJKHBEAE_00184 or BJKHBEAE_00287 or BJKHBEAE_01531

88. fatty-acid-CoA ligase (dodecanoate transport via vectoral Co-A coupling), EC 6.2.1.2, 6.2.1.3
   ATP [cytosol] + CoA [cytosol] + H+ [extracellular space] + ddca [extracellular space] => PPi [cytosol] + 2 H+ [cytosol] + AMP [cytosol] + Lauroyl-CoA [cytosol]
   Genes: BJKHBEAE_00184 or BJKHBEAE_00287 or BJKHBEAE_01531

89. fatty-acid-CoA ligase (tetradecanoate transport via vectoral Co-A coupling), EC 6.2.1.2, 6.2.1.3
   ATP [cytosol] + CoA [cytosol] + H+ [extracellular space] + Myristic acid [extracellular space] => PPi [cytosol] + 2 H+ [cytosol] + AMP [cytosol] + Myristoyl-CoA [cytosol]
   Genes: BJKHBEAE_00184 or BJKHBEAE_00287 or BJKHBEAE_01531

90. fatty-acid-CoA ligase (tetradecenoate transport via vectoral Co-A coupling), EC 6.2.1.2, 6.2.1.3
   ATP [cytosol] + CoA [cytosol] + H+ [extracellular space] + tetradecenoate [extracellular space] => PPi [cytosol] + H+ [cytosol] + AMP [cytosol] + Tetradecenoyl-CoA [cytosol]
   Genes: BJKHBEAE_00184 or BJKHBEAE_00287 or BJKHBEAE_01531

91. fatty-acid-CoA ligase (hexadecanoate transport via vectoral Co-A coupling), EC 6.2.1.2, 6.2.1.3
   ATP [cytosol] + CoA [cytosol] + H+ [extracellular space] + Palmitate [extracellular space] => PPi [cytosol] + 2 H+ [cytosol] + AMP [cytosol] + Palmitoyl-CoA [cytosol]
   Genes: BJKHBEAE_00184 or BJKHBEAE_00287 or BJKHBEAE_01531

92. fatty-acid-CoA ligase (hexadecenoate transport via vectoral Co-A coupling), EC 6.2.1.2, 6.2.1.3
   ATP [cytosol] + CoA [cytosol] + H+ [extracellular space] + hexadecenoate [extracellular space] => PPi [cytosol] + H+ [cytosol] + AMP [cytosol] + Hexadecenoyl-CoA [cytosol]
   Genes: BJKHBEAE_00184 or BJKHBEAE_00287 or BJKHBEAE_01531

93. fatty-acid-CoA ligase (octadecanoate transport via vectoral Co-A coupling), EC 6.2.1.2, 6.2.1.3
   ATP [cytosol] + CoA [cytosol] + H+ [extracellular space] + ocdca [extracellular space] => PPi [cytosol] + 2 H+ [cytosol] + AMP [cytosol] + strcoa [cytosol]
   Genes: BJKHBEAE_00184 or BJKHBEAE_00287 or BJKHBEAE_01531

94. fatty-acid-CoA ligase (octadecenoate transport via vectoral Co-A coupling), EC 6.2.1.2, 6.2.1.3
   ATP [cytosol] + CoA [cytosol] + H+ [extracellular space] + octadecenoate [extracellular space] => PPi [cytosol] + H+ [cytosol] + AMP [cytosol] + Octadecenoyl-CoA [cytosol]
   Genes: BJKHBEAE_00184 or BJKHBEAE_00287 or BJKHBEAE_01531

95. fatty-acid-CoA ligase (hexanoate transport via vectoral Co-A coupling), EC 6.2.1.2, 6.2.1.3
   ATP [cytosol] + CoA [cytosol] + H+ [extracellular space] + Hexanoate [extracellular space] => PPi [cytosol] + 2 H+ [cytosol] + AMP [cytosol] + Hexanoyl-CoA [cytosol]
   Genes: BJKHBEAE_00184 or BJKHBEAE_00287 or BJKHBEAE_01531

96. fatty-acid-CoA ligase (octanoate transport via vectoral Co-A coupling), EC 6.2.1.2, 6.2.1.3
   ATP [cytosol] + CoA [cytosol] + H+ [extracellular space] + octanoate [extracellular space] => PPi [cytosol] + 2 H+ [cytosol] + AMP [cytosol] + Octanoyl-CoA [cytosol]
   Genes: BJKHBEAE_00184 or BJKHBEAE_00287 or BJKHBEAE_01531

97. fatty-acid--CoA ligase (octadecynoate), EC 6.2.1.2, 6.2.1.3
   ATP + CoA + octadecynoate => PPi + AMP + Octadecynoyl-CoA  (cytosol)
   Genes: BJKHBEAE_00184 or BJKHBEAE_00287 or BJKHBEAE_01531

98. fatty-acyl-ACP hydrolase, EC 3.1.2.14
   H2O + Octadecanoyl-ACP => H+ + ACP + ocdca  (cytosol)
   Genes: BJKHBEAE_02559

99. acyl-coenzyme A ligase, EC 6.2.1.2, 6.2.1.3
   ATP + CoA + ocdca => PPi + H+ + AMP + strcoa  (cytosol)
   Genes: BJKHBEAE_00184 or BJKHBEAE_00287 or BJKHBEAE_01531

100. fatty-acid--CoA ligase (Iso-C16:1), EC 6.2.1.2, 6.2.1.3
   ATP + CoA + Fatty acid (Iso-C16:1) <=> PPi + H+ + AMP + Iso-C16:1 CoA  (cytosol)
   Genes: BJKHBEAE_00184 or BJKHBEAE_00287 or BJKHBEAE_01531

101. fatty-acid--CoA ligase (anteiso-C17:1), EC 6.2.1.2, 6.2.1.3
   ATP + CoA + Fatty acid (Anteiso-C17:1) <=> PPi + H+ + AMP + Anteiso-C17:1 CoA  (cytosol)
   Genes: BJKHBEAE_00184 or BJKHBEAE_00287 or BJKHBEAE_01531

102. fatty-acid--CoA ligase (Iso-C17:1), EC 6.2.1.2, 6.2.1.3
   ATP + CoA + Fatty acid (Iso-C17:1) <=> PPi + H+ + AMP + Iso-C17:1 CoA  (cytosol)
   Genes: BJKHBEAE_00184 or BJKHBEAE_00287 or BJKHBEAE_01531

103. fatty-acid--CoA ligase (Iso-C14:0), EC 6.2.1.2, 6.2.1.3
   ATP + CoA + fa1 => PPi + AMP + Iso-C14:0 CoA  (cytosol)
   Genes: BJKHBEAE_00184 or BJKHBEAE_00287 or BJKHBEAE_01531

104. fatty-acid--CoA ligase (anteiso-C15:0), EC 6.2.1.2, 6.2.1.3
   ATP + CoA + fa4 => PPi + AMP + Anteiso-C15:0 CoA  (cytosol)
   Genes: BJKHBEAE_00184 or BJKHBEAE_00287 or BJKHBEAE_01531

105. fatty-acid--CoA ligase (Iso-C15:0), EC 6.2.1.2, 6.2.1.3
   ATP + CoA + fa3 => PPi + AMP + Iso-C15:0 CoA  (cytosol)
   Genes: BJKHBEAE_00184 or BJKHBEAE_00287 or BJKHBEAE_01531

106. fatty-acid--CoA ligase (Iso-C16:0), EC 6.2.1.2, 6.2.1.3
   ATP + CoA + fa6 => PPi + AMP + Iso-C16:0 CoA  (cytosol)
   Genes: BJKHBEAE_00184 or BJKHBEAE_00287 or BJKHBEAE_01531

107. fatty-acid--CoA ligase (Iso-C17:0), EC 6.2.1.2, 6.2.1.3
   ATP + CoA + fa11 => PPi + AMP + Iso-C17:0 CoA  (cytosol)
   Genes: BJKHBEAE_00184 or BJKHBEAE_00287 or BJKHBEAE_01531

108. acyl coa transferase (c18:1(c9)), EC 6.2.1.2, 6.2.1.3
   ATP + CoA + Oleate => PPi + H+ + AMP + cis-octadec-9-enoyl-coa  (cytosol)
   Genes: BJKHBEAE_00184 or BJKHBEAE_00287 or BJKHBEAE_01531

109. b-ketoacyl synthetase (Iso-C14:0), EC 2.3.1.179, 2.3.1.41
   12 H+ + 8 NADPH + 4 Malonyl-acyl-carrierprotein- + Iso-C6:0 ACP => 4 H2O + 4 CO2 + 8 NADP + 4 ACP + Iso-C14:0 ACP  (cytosol)
   Genes: BJKHBEAE_00981 or BJKHBEAE_01368

110. b-ketoacyl synthetase (Iso-C15:0), EC 2.3.1.179, 2.3.1.41
   12 H+ + 8 NADPH + 4 Malonyl-acyl-carrierprotein- + Iso-C7:0 ACP => 4 H2O + 4 CO2 + 8 NADP + 4 ACP + iso-C15:0 ACP  (cytosol)
   Genes: BJKHBEAE_00981 or BJKHBEAE_01368

111. b-ketoacyl synthetase (C15:0), EC 2.3.1.179, 2.3.1.41
   15 H+ + 10 NADPH + 5 Malonyl-acyl-carrierprotein- + Fatty Acid (n-C5:0 ACP) => 5 H2O + 5 CO2 + 10 NADP + 5 ACP + pentadecanoyl-ACP (n-C15:0ACP)  (cytosol)
   Genes: BJKHBEAE_00981 or BJKHBEAE_01368

112. b-ketoacyl synthetase (Iso-C16:0), EC 2.3.1.179, 2.3.1.41
   15 H+ + 10 NADPH + 5 Malonyl-acyl-carrierprotein- + Iso-C6:0 ACP => 5 H2O + 5 CO2 + 10 NADP + 5 ACP + Iso-C16:0 ACP  (cytosol)
   Genes: BJKHBEAE_00981 or BJKHBEAE_01368

113. b-ketoacyl synthetase (C17:0), EC 2.3.1.179, 2.3.1.41
   18 H+ + 12 NADPH + 6 Malonyl-acyl-carrierprotein- + Fatty Acid (n-C5:0 ACP) => 6 H2O + 6 CO2 + 12 NADP + 6 ACP + heptadecanoyl-ACP (n-C17:0ACP)  (cytosol)
   Genes: BJKHBEAE_00981 or BJKHBEAE_01368

Genes: BJKHBEAE_00184, BJKHBEAE_00287, BJKHBEAE_01531, BJKHBEAE_00933, BJKHBEAE_02911, BJKHBEAE_00449, BJKHBEAE_01671, BJKHBEAE_01366, BJKHBEAE_00981, BJKHBEAE_01364, BJKHBEAE_01368, BJKHBEAE_02549, BJKHBEAE_02559, BJKHBEAE_03895